Organism: Bos taurus
Category: Metabolite Pathway / Metabolic
Propagated by homology from SMP0040718

## Description
A triglyceride (TG, triacylglycerol, TAG, or triacylglyceride) is an ester derived from glycerol and three fatty acids. Triglycerides are the main constituents of body fat in humans and other animals, as well as vegetable fat. They are also present in the blood to enable the bidirectional transference of adipose fat and blood glucose from the liver, and are a major component of human skin oils. (Wikipedia) De novo biosynthesis of triglycerides is also known as the phosphatidic acid pathway, and it is mainly associated with the liver and adipose tissue. All membrane-localized enzymes are coloured dark green in the image. First, dihydroxyacetone phosphate (or glycerone phosphate) from glycolysis is used by the cytosolic enzyme glycerol-3-phosphate dehydrogenase [NAD(+)] to synthesize sn-glycerol 3-phosphate. Second, the mitochondrial outer membrane enzyme glycerol-3-phosphate acyltransferase esterifies an acyl-group to the sn-1 position of sn-glycerol 3-phosphate to form 1-acyl-sn-glycerol 3-phosphate (lysophosphatidic acid or LPA). The next three steps are localized to the endoplasmic reticulum membrane. The enzyme 1-acyl-sn-glycerol-3-phosphate acyltransferase converts LPA into phosphatidic acid (1,2-diacyl-sn-glycerol 3-phosphate) by esterifying an acyl-group to the sn-2 position of the glycerol backbone. Next, magnesium-dependent phosphatidate phosphatase catalyzes the conversion of phosphatidic acid into diacylglycerol. Last, the enzyme diacylglycerol O-acyltransferase synthesizes triacylglycerol from diacylglycerol and a fatty acyl-CoA.

## Proteins
Glycerol-3-phosphate dehydrogenase [NAD(+)], cytoplasmic (GPD1, Q5EA88)

## Metabolites
Coenzyme A; Decanoyl-CoA; DG(i-21:0/10:0/0:0); Dihydroxyacetone phosphate; Glycerol 3-phosphate; Heneicosanoyl-CoA; Hydrogen Ion; Isoheneicosanoyl-CoA; LysoPA(i-21:0/0:0); NAD; NADH; PA(i-21:0/10:0); Phosphate; TG(i-21:0/10:0/21:0); Water

## Reactions among these elements
1. Dihydroxyacetone phosphate + NADH => Glycerol 3-phosphate + NAD; enzyme: Glycerol-3-phosphate dehydrogenase [NAD(+)], cytoplasmic (GPD1)
2. Isoheneicosanoyl-CoA + Glycerol 3-phosphate => Coenzyme A + LysoPA(i-21:0/0:0); enzyme: Glycerol-3-phosphate acyltransferase (GNPAT)
3. LysoPA(i-21:0/0:0) + Decanoyl-CoA => Coenzyme A + PA(i-21:0/10:0); enzyme: 1-Acyl-sn-glycerol-3-phosphate acyltransferase
4. PA(i-21:0/10:0) + Water => DG(i-21:0/10:0/0:0) + Phosphate; enzyme: Phosphatidate phosphatase
5. DG(i-21:0/10:0/0:0) + Heneicosanoyl-CoA => TG(i-21:0/10:0/21:0) + Coenzyme A; enzyme: Diacylglycerol O-acyltransferase

## References
PMID 16305752, PMID 16276094, PMID 11860120, PMID 19393038, PMID 11827942, PMID 12077321

Pathway: De Novo Triacylglycerol Biosynthesis TG(i-21:0/10:0/21:0) (SMP0164388)